YK0002 (franciscozorrilla/melanie_screen_GEMs): Arginine and proline metabolism
Organism: an organism or community that the file does not name
25 reactions and 16 genes.
The model file names no subsystems; reactions are grouped by the subsystem or pathway that their identifiers have in BiGG, VMH, KEGG or MetaCyc, so a group may be only a fragment of its pathway.

reaction | equation | compartment | EC | gene rule | PMID
ACOTA: Acetylornithine transaminase | N2-Acetyl-L-ornithine + 2-Oxoglutarate <-> N-Acetyl-L-glutamate 5-semialdehyde + L-Glutamate | cytosol | 2.6.1.11 | NZ_CP030105_1_115 | -
AGPR: N-acetyl-g-glutamyl-phosphate reductase | N-Acetyl-L-glutamate 5-semialdehyde + NADP+ + Phosphate <-> N-Acetyl-L-glutamyl 5-phosphate + H+ + NADPH | cytosol | 1.2.1.38 | NZ_CP030105_1_112 | -
NACODA: N-acetylornithine deacetylase | N-Acetyl-L-glutamate 5-semialdehyde + H2O -> Acetate + L-Glutamate 5-semialdehyde | cytosol | - | - | -
G5SADs: L-glutamate 5-semialdehyde dehydratase (spontaneous) | L-Glutamate 5-semialdehyde -> 1-Pyrroline-5-carboxylate + H+ + H2O | cytosol | - | none (spontaneous) | -
P5CR: Pyrroline-5-carboxylate reductase | 1-Pyrroline-5-carboxylate + 2 H+ + NADPH -> NADP+ + L-Proline | cytosol | 1.5.1.2 | NZ_CP030105_1_145 | -
P5CRx: Pyrroline-5-carboxylate reductase(nadh) | 1-Pyrroline-5-carboxylate + 2 H+ + NADH -> NAD+ + L-Proline | cytosol | 1.5.99.8 | NZ_CP030105_1_145 | -
ACGS: N-acetylglutamate synthase | Acetyl-CoA + L-Glutamate -> N-Acetyl-L-glutamate + CoA + H+ | cytosol | 2.3.1.1 | NZ_CP030105_1_113 | -
ACGK: Acetylglutamate kinase | N-Acetyl-L-glutamate + ATP -> N-Acetyl-L-glutamyl 5-phosphate + ADP | cytosol | 2.7.2.8 | NZ_CP030105_1_114 | -
GLU5K: Glutamate 5-kinase | ATP + L-Glutamate -> ADP + L-Glutamate 5-phosphate | cytosol | 2.7.2.11 | NZ_CP030105_1_2686 | -
G5SD: Glutamate-5-semialdehyde dehydrogenase | L-Glutamate 5-phosphate + H+ + NADPH -> L-Glutamate 5-semialdehyde + NADP+ + Phosphate | cytosol | 1.2.1.41 | NZ_CP030105_1_2687 | -
ADMDC: Adenosylmethionine decarboxylase | S-Adenosyl-L-methionine + H+ -> S-Adenosylmethioninamine + CO2 | cytosol | 4.1.1.50 | - | -
SPMS: Spermidine synthase | S-Adenosylmethioninamine + Putrescine -> 5-Methylthioadenosine + H+ + Spermidine | cytosol | 2.5.1.16 | - | -
MTAP: 5  methylthioadenosine phosphorylase | 5-Methylthioadenosine + Phosphate -> Adenine + 5-Methylthio-5-deoxy-D-ribose 1-phosphate | cytosol | 2.4.2.28 | - | -
MTRI: 5-methylthioribose-1-phosphate isomerase | 5-Methylthio-5-deoxy-D-ribose 1-phosphate <-> 5-Methylthio-5-deoxy-D-ribulose 1-phosphate | cytosol | 5.3.1.23 | - | -
MDRPD: 5-Methylthio-5-deoxy-D-ribulose 1-phosphate dehydratase | 5-Methylthio-5-deoxy-D-ribulose 1-phosphate -> H2O + 2,3-diketo-5-methylthio-1-phosphopentane | cytosol | 4.2.1.109 | - | -
DKMPPD: 2,3-diketo-5-methylthio-1-phosphopentane degradation reaction | H2O + O2 + 2,3-diketo-5-methylthio-1-phosphopentane -> Formate + 2 H+ + Phosphate + 2-keto-4-methylthiobutyrate | cytosol | - | - | -
CBPS: Carbamoyl-phosphate synthase (glutamine-hydrolysing) | 2 ATP + L-Glutamine + H2O + Bicarbonate -> 2 ADP + Carbamoyl phosphate + L-Glutamate + 2 H+ + Phosphate | cytosol | 6.3.5.5 | NZ_CP030105_1_111 or (NZ_CP030105_1_1869 and NZ_CP030105_1_1870) | -
OCBT: Ornithine carbamoyltransferase | Carbamoyl phosphate + Ornithine <-> L-Citrulline + H+ + Phosphate | cytosol | 2.1.3.3 | NZ_CP030105_1_116 | -
ARGSS: Argininosuccinate synthase | L-Aspartate + ATP + L-Citrulline -> AMP + N(omega)-(L-Arginino)succinate + H+ + Diphosphate | cytosol | 6.3.4.5 | NZ_CP030105_1_281 | -
ARGSL: Argininosuccinate lyase | N(omega)-(L-Arginino)succinate <-> L-Arginine + Fumarate | cytosol | 4.3.2.1 | NZ_CP030105_1_282 | -
PTRCTA: Putrescine Transaminase | 2-Oxoglutarate + Putrescine -> 4-Aminobutanal + L-Glutamate | cytosol | 2.6.1.82 | - | -
ABUTD: Aminobutyraldehyde dehydrogenase | 4-Aminobutanal + H2O + NAD+ -> 4-Aminobutanoate + 2 H+ + NADH | cytosol | 1.2.1.3 | NZ_CP030105_1_2712 | -
ABTA: 4-aminobutyrate transaminase | 4-Aminobutanoate + 2-Oxoglutarate -> L-Glutamate + Succinic semialdehyde | cytosol | 2.6.1.19 | NZ_CP030105_1_1142 | -
SSALx: Succinate-semialdehyde dehydrogenase (NAD) | H2O + NAD+ + Succinic semialdehyde -> 2 H+ + NADH + Succinate | cytosol | 1.2.1.24 | NZ_CP030105_1_2196 | -
SSALy: Succinate-semialdehyde dehydrogenase (NADP) | H2O + NADP+ + Succinic semialdehyde -> 2 H+ + NADPH + Succinate | cytosol | 1.2.1.79 | NZ_CP030105_1_2196 | -